One subsystem of 209053.3 (emmamglass/ProbioticsAndWomensHealth), a genome-scale metabolic model of Capnocytophaga sp. ChDC OS43: 4 reactions and 2 genes.
The model file names no subsystems; reactions are grouped by the subsystem or pathway that their identifiers have in BiGG, VMH, KEGG or MetaCyc, so a group may be only a fragment of its pathway.
Identifiers like mrub:DEO27_018565 are KEGG genes, often of other species, which seem to stand in for this genome's matching genes.

- 3-Fumarylpyruvate + H2O → Pyruvate + H+ + Fumarate in the cytosol. 3-Fumarylpyruvate Fumarylhydrolase (EC 3.7.1.-, 3.7.1.20, 3.7.1.5), encoded by mrub:DEO27_018565.
- 2 p-hydroxyphenylpyruvate + O2 → 2 4-Hydroxyphenylacetate + 2 CO2 in the cytosol. 4-Hydroxyphenylpyruvate:oxygen oxidoreductase (decarboxylating) (EC 1.2.3.13), no gene assigned.
- 2 L-Tyrosine + O2 → 2 L-Dopa in the cytosol. 1,2-Benzenediol:oxygen oxidoreductase (EC 1.10.3.1), no gene assigned.
- O2 + L-Dopa → 4-(L-Alanin-3-yl)-2-hydroxy-cis,cis-muconate 6-semialdehyde + H+ in the cytosol. 3,4-Dihydroxy-L-Phenylalanine:Oxygen 4,5-Oxidoreductase (Recyclizing) (EC 1.13.11.-, 1.13.11.29), encoded by mtv:RVBD_0781.

Genes: mtv:RVBD_0781, mrub:DEO27_018565

Subsystem: Tyrosine metabolism